Pathway: Terpenoid backbone biosynthesis - Mycobacterium marinum E11
KEGG pathway mmae00900
Organism: Mycobacterium marinum E11 (Prokaryotes > Bacteria > Actinomycetota > Mycobacterium)
Projected from a reference pathway through KEGG orthologs, so not all of it need apply to this organism.
Class: Metabolism > Metabolism of terpenoids and polyketides

Terpenoids, also known as isoprenoids, are a large class of natural products consisting of isoprene (C5) units. There are two biosynthetic pathways, the mevalonate pathway and the non-mevalonate pathway or the MEP/DOXP pathway, for the terpenoid building blocks: isopentenyl diphosphate (IPP) and dimethylallyl diphosphate (DMAPP). The action of prenyltransferases then generates higher-order building blocks: geranyl diphosphate (GPP), farsenyl diphosphate (FPP), and geranylgeranyl diphosphate (GGPP), which are the precursors of monoterpenoids (C10), sesquiterpenoids (C15), and diterpenoids (C20), respectively. Condensation of these building blocks gives rise to the precursors of sterols (C30) and carotenoids (C40). The MEP/DOXP pathway is absent in higher animals and fungi, but in green plants the MEP/DOXP and mevalonate pathways co-exist in separate cellular compartments. The MEP/DOXP pathway, operating in the plastids, is responsible for the formation of essential oil monoterpenes and linalyl acetate, some sesquiterpenes, diterpenes, and carotenoids and phytol. The mevalonate pathway, operating in the cytosol, gives rise to triterpenes, sterols, and most sesquiterpenes.

C5 isoprenoid biosynthesis, non-mevalonate pathway (module M00096, complete in this genome):
1. D-Glyceraldehyde 3-phosphate + Pyruvate <=> 1-Deoxy-D-xylulose 5-phosphate. Pyruvate + D-Glyceraldehyde 3-phosphate <=> 1-Deoxy-D-xylulose 5-phosphate + CO2 (R05636, EC 2.2.1.7). Catalysed by 1-deoxy-D-xylulose-5-phosphate synthase: dxs1 (MMARE11_19560).
2. 1-Deoxy-D-xylulose 5-phosphate => 2-C-Methyl-D-erythritol 4-phosphate. 2-C-Methyl-D-erythritol 4-phosphate + NADP+ <=> 1-Deoxy-D-xylulose 5-phosphate + NADPH + H+ (R05688, EC 1.1.1.267). Catalysed by 1-deoxy-D-xylulose-5-phosphate reductoisomerase: dxr (MMARE11_17660).
3. 2-C-Methyl-D-erythritol 4-phosphate => 4-(Cytidine 5'-diphospho)-2-C-methyl-D-erythritol. 2-C-Methyl-D-erythritol 4-phosphate + CTP <=> 4-(Cytidine 5'-diphospho)-2-C-methyl-D-erythritol + Diphosphate (R05633, EC 2.7.7.60). Catalysed by 2-C-methyl-D-erythritol 4-phosphate cytidylyltransferase: ispD (MMARE11_48970).
4. 4-(Cytidine 5'-diphospho)-2-C-methyl-D-erythritol => 2-Phospho-4-(cytidine 5'-diphospho)-2-C-methyl-D-erythritol. 4-(Cytidine 5'-diphospho)-2-C-methyl-D-erythritol + ATP <=> 2-Phospho-4-(cytidine 5'-diphospho)-2-C-methyl-D-erythritol + ADP (R05634, EC 2.7.1.148). Catalysed by 4-diphosphocytidyl-2-C-methyl-D-erythritol kinase: ispE (MMARE11_42910).
5. 2-Phospho-4-(cytidine 5'-diphospho)-2-C-methyl-D-erythritol => 2-C-Methyl-D-erythritol 2,4-cyclodiphosphate. 2-Phospho-4-(cytidine 5'-diphospho)-2-C-methyl-D-erythritol <=> 2-C-Methyl-D-erythritol 2,4-cyclodiphosphate + CMP (R05637, EC 4.6.1.12). Catalysed by 2-C-methyl-D-erythritol 2,4-cyclodiphosphate synthase: ispF (MMARE11_48960).
6. 2-C-Methyl-D-erythritol 2,4-cyclodiphosphate => 1-Hydroxy-2-methyl-2-butenyl 4-diphosphate. 2-C-Methyl-D-erythritol 2,4-cyclodiphosphate + 2 Reduced ferredoxin <=> 1-Hydroxy-2-methyl-2-butenyl 4-diphosphate + H2O + 2 Oxidized ferredoxin (R08689, EC 1.17.7.1). Catalysed by (E)-4-hydroxy-3-methylbut-2-enyl-diphosphate synthase: ispG (MMARE11_17680). Alternatively: 1-Hydroxy-2-methyl-2-butenyl 4-diphosphate + H2O + Oxidized flavodoxin <=> 2-C-Methyl-D-erythritol 2,4-cyclodiphosphate + Reduced flavodoxin (R10859, EC 1.17.7.3). Catalysed by (E)-4-hydroxy-3-methylbut-2-enyl-diphosphate synthase: ispG.
7. 1-Hydroxy-2-methyl-2-butenyl 4-diphosphate => Isopentenyl diphosphate. 1-Hydroxy-2-methyl-2-butenyl 4-diphosphate + 2 Reduced ferredoxin + 2 H+ <=> Isopentenyl diphosphate + 2 Oxidized ferredoxin + H2O (R05884, EC 1.17.7.4). Catalysed by 4-hydroxy-3-methylbut-2-en-1-yl diphosphate reductase: ispH (MMARE11_41750).
8. Isopentenyl diphosphate <=> Dimethylallyl diphosphate (R01123, EC 5.3.3.2). Catalysed by isopentenyl-diphosphate Delta-isomerase: idi (MMARE11_31180), idi2 (MMARE11_46420).

C5 isoprenoid biosynthesis, mevalonate pathway (module M00095, complete in this genome):
1. Acetyl-CoA <=> Acetoacetyl-CoA. 2 Acetyl-CoA <=> CoA + Acetoacetyl-CoA (R00238, EC 2.3.1.9). Catalysed by acetyl-CoA C-acetyltransferase: fadA2 (MMARE11_04610), MMARE11_26670, MMARE11_38390, fadA4 (MMARE11_38840), fadA3 (MMARE11_42130), MMARE11_43600, MMARE11_44370, fadA (MMARE11_45030), MMARE11_46180, ltp3 (MMARE11_48180).
2. Acetoacetyl-CoA + Acetyl-CoA => (S)-3-Hydroxy-3-methylglutaryl-CoA. (S)-3-Hydroxy-3-methylglutaryl-CoA + CoA <=> Acetyl-CoA + H2O + Acetoacetyl-CoA (R01978, EC 2.3.3.10). Catalysed by hydroxymethylglutaryl-CoA synthase: pksG (MMARE11_31130).
3. (S)-3-Hydroxy-3-methylglutaryl-CoA => (R)-Mevalonate. (R)-Mevalonate + CoA + 2 NADP+ <=> (S)-3-Hydroxy-3-methylglutaryl-CoA + 2 NADPH + 2 H+ (R02082, EC 1.1.1.34). Catalysed by hydroxymethylglutaryl-CoA reductase (NADPH): MMARE11_31140.
4. (R)-Mevalonate => (R)-5-Phosphomevalonate. ATP + (R)-Mevalonate <=> ADP + (R)-5-Phosphomevalonate (R02245, EC 2.7.1.36). Catalysed by mevalonate kinase: erg12 (MMARE11_31170).
5. (R)-5-Phosphomevalonate => (R)-5-Diphosphomevalonate. ATP + (R)-5-Phosphomevalonate <=> ADP + (R)-5-Diphosphomevalonate (R03245, EC 2.7.4.2). Catalysed by phosphomevalonate kinase: MMARE11_31150.
6. (R)-5-Diphosphomevalonate => Isopentenyl diphosphate. ATP + (R)-5-Diphosphomevalonate <=> ADP + Orthophosphate + Isopentenyl diphosphate + CO2 (R01121, EC 4.1.1.33). Catalysed by diphosphomevalonate decarboxylase: MMARE11_31160.
7. Isopentenyl diphosphate <=> Dimethylallyl diphosphate. Reaction R01123 (idi, idi2), as in step 8 of module M00096.

C10-C20 isoprenoid biosynthesis, bacteria (module M00364, complete in this genome):
1. Dimethylallyl diphosphate + Isopentenyl diphosphate => Geranyl diphosphate. Dimethylallyl diphosphate + Isopentenyl diphosphate <=> Diphosphate + Geranyl diphosphate (R01658, EC 2.5.1.1). Catalysed by geranylgeranyl diphosphate synthase, type I: idsB (MMARE11_24710), idsA2 (MMARE11_31080), idsB_2 (MMARE11_31120), idsB_1 (MMARE11_31190), crtE (MMARE11_46350), idsA1 (MMARE11_49170).
2. Geranyl diphosphate + Isopentenyl diphosphate => trans,trans-Farnesyl diphosphate. Geranyl diphosphate + Isopentenyl diphosphate <=> Diphosphate + trans,trans-Farnesyl diphosphate (R02003, EC 2.5.1.10). Catalysed by geranylgeranyl diphosphate synthase, type I: idsB, idsA2, idsB_2, idsB_1, crtE, idsA1.
3. trans,trans-Farnesyl diphosphate + Isopentenyl diphosphate => Geranylgeranyl diphosphate. trans,trans-Farnesyl diphosphate + Isopentenyl diphosphate <=> Diphosphate + Geranylgeranyl diphosphate (R02061, EC 2.5.1.29). Catalysed by geranylgeranyl diphosphate synthase, type I: idsB, idsA2, idsB_2, idsB_1, crtE, idsA1.

Further reactions:
Geranyl diphosphate + Isopentenyl diphosphate => 2-cis,6-trans-Farnesyl diphosphate. Geranyl diphosphate + Isopentenyl diphosphate <=> 2-cis,6-trans-Farnesyl diphosphate + Diphosphate (R08528, EC 2.5.1.68). Catalysed by short-chain Z-isoprenyl diphosphate synthase: uppS (MMARE11_42000).
2-cis,6-trans-Farnesyl diphosphate => trans,octacis-Decaprenyl diphosphate. 2-cis,6-trans-Farnesyl diphosphate + 7 Isopentenyl diphosphate <=> trans,octacis-Decaprenyl diphosphate + 7 Diphosphate (R09244, EC 2.5.1.86). Catalysed by trans,polycis-decaprenyl diphosphate synthase: MMARE11_35790.
1-Hydroxy-2-methyl-2-butenyl 4-diphosphate => Dimethylallyl diphosphate. Dimethylallyl diphosphate + 2 Oxidized ferredoxin + H2O <=> 1-Hydroxy-2-methyl-2-butenyl 4-diphosphate + 2 Reduced ferredoxin + 2 H+ (R08210, EC 1.17.7.4). Catalysed by 4-hydroxy-3-methylbut-2-en-1-yl diphosphate reductase: ispH.

Compounds on the reference map, across all species:
Pyruvate; Acetyl-CoA; D-Glyceraldehyde 3-phosphate; Isopentenyl diphosphate; Dimethylallyl diphosphate; Acetoacetyl-CoA; Geranyl diphosphate; Geranylgeranyl diphosphate; (S)-3-Hydroxy-3-methylglutaryl-CoA; (R)-Mevalonate; trans,trans-Farnesyl diphosphate; (R)-5-Phosphomevalonate; (2E,6E)-Farnesol; (R)-5-Diphosphomevalonate; all-trans-Hexaprenyl diphosphate; cis-1,4-Polyisoprene; 2-trans,6-trans-Farnesal; all-trans-Nonaprenyl diphosphate; all-trans-Octaprenyl diphosphate; all-trans-Heptaprenyl diphosphate; all-trans-Pentaprenyl diphosphate; Protein C-terminal S-farnesyl-L-cysteine; di-trans,poly-cis-Undecaprenyl diphosphate; Protein C-terminal S-farnesyl-L-cysteine methyl ester; Phytyl diphosphate; ditrans,polycis-Polyprenyl diphosphate; Polyprenol; 2-C-Methyl-D-erythritol 4-phosphate; 4-(Cytidine 5'-diphospho)-2-C-methyl-D-erythritol; 2-Phospho-4-(cytidine 5'-diphospho)-2-C-methyl-D-erythritol; 1-Deoxy-D-xylulose 5-phosphate; 2-C-Methyl-D-erythritol 2,4-cyclodiphosphate; 1-Hydroxy-2-methyl-2-butenyl 4-diphosphate; Isoprene; 2-cis,6-trans-Farnesyl diphosphate; all-trans-Decaprenyl diphosphate; trans,octacis-Decaprenyl diphosphate; Farnesylcysteine; 2-cis,6-cis-Farnesyl diphosphate; tritrans,heptacis-Undecaprenyl diphosphate; trans,polycis-Polyprenyl diphosphate; S-Farnesyl protein; trans,trans-Farnesyl phosphate; Isopentenyl phosphate; (R)-Mevalonate 3-phosphate; (R)-Mevalonate 3,5-bisphosphate; trans-Anhydromevalonate 5-phosphate

Modules complete in this genome:
C10-C20 isoprenoid biosynthesis, bacteria (M00364)
C10-C20 isoprenoid biosynthesis, archaea (M00365)
C5 isoprenoid biosynthesis, mevalonate pathway (M00095)
C5 isoprenoid biosynthesis, non-mevalonate pathway (M00096)

Related pathways:
Glycolysis / Gluconeogenesis; Steroid biosynthesis; Ubiquinone and other terpenoid-quinone biosynthesis; Cysteine and methionine metabolism; Carotenoid biosynthesis
